One subsystem of AGORA 1.03 Streptococcus dysgalactiae subsp. dysgalactiae ATCC 27957, a genome-scale metabolic model of Streptococcus dysgalactiae subsp. dysgalactiae ATCC 27957: 13 reactions and 14 genes.

reaction | equation | compartment | EC | gene rule | PMID
aspartate kinase, irreversible | L-aspartate(1-) + ATP → 4-Phospho-L-aspartate + ADP | cytosol | - | 663952.3.peg.293 | -
aspartate-semialdehyde dehydrogenase | L-Aspartate 4-semialdehyde + Nicotinamide adenine dinucleotide phosphate + hydrogenphosphate ⇌ 4-Phospho-L-aspartate + proton + Nicotinamide adenine dinucleotide phosphate - reduced | cytosol | 1.2.1.11 | 663952.3.peg.1083 | -
choline dehydrogenase | Choline + Nicotinamide adenine dinucleotide → betaine aldehyde + proton + Nicotinamide adenine dinucleotide - reduced | cytosol | 1.1.1, 1.1.1.1 | g.2862.peg.1039 or g.2862.peg.1316 | -
glycine cleavage complex | S-Aminomethyldihydrolipoylprotein + 5,6,7,8-Tetrahydrofolate → Dihydrolipolprotein + 5,10-Methylenetetrahydrofolate + Ammonium | cytosol | 2.1.2.10 | g.2862.peg.1444 | -
Glycine Hydroxymethyltransferase, Reversible | L-serine + 5,6,7,8-Tetrahydrofolate ⇌ Glycine + Water + 5,10-Methylenetetrahydrofolate | cytosol | 2.1.2.1 | 663952.3.peg.931 | -
homoserine dehydrogenase (NADH) | L-homoserine + Nicotinamide adenine dinucleotide ⇌ L-Aspartate 4-semialdehyde + proton + Nicotinamide adenine dinucleotide - reduced | cytosol | - | 663952.3.peg.882 | -
homoserine dehydrogenase (NADPH) | L-homoserine + Nicotinamide adenine dinucleotide phosphate ⇌ L-Aspartate 4-semialdehyde + proton + Nicotinamide adenine dinucleotide phosphate - reduced | cytosol | 1.1.1.3 | 663952.3.peg.882 | -
homoserine kinase | ATP + L-homoserine → ADP + proton + O-phosphonato-L-homoserine(2-) | cytosol | 2.7.1.39 | 663952.3.peg.883 | -
Threonine Synthase | Water + O-phosphonato-L-homoserine(2-) → hydrogenphosphate + L-threonine | cytosol | 4.2.3.1 | 663952.3.peg.49 | -
L-Threonine Deaminase | L-threonine → 2-Oxobutanoate + Ammonium | cytosol | 4.3.1.19 | - | -
3-Phospho-D-glycerateNAD+ 2-oxidoreductase | 3-Phospho-D-glycerate + Nicotinamide adenine dinucleotide ⇌ 3-phosphonatooxypyruvate(3-) + proton + Nicotinamide adenine dinucleotide - reduced | cytosol | - | - | -
Phosphoserine Transaminase | 3-phosphonatooxypyruvate(3-) + L-glutamate(1-) → 2-Oxoglutarate + O-Phospho-L-serine | cytosol | 2.6.1.52 | 663952.3.peg.432 | -
Phosphoserine Phosphatase (L-Serine) | Water + O-Phospho-L-serine → hydrogenphosphate + L-serine | cytosol | 3.1.3.3 | 663952.3.peg.1667 or 663952.3.peg.291 or 663952.3.peg.690 or 663952.3.peg.691 | -

Genes: 663952.3.peg.1083, 663952.3.peg.293, g.2862.peg.1039, g.2862.peg.1316, g.2862.peg.1444, 663952.3.peg.931, 663952.3.peg.882, 663952.3.peg.883, 663952.3.peg.432, 663952.3.peg.1667, 663952.3.peg.291, 663952.3.peg.690, 663952.3.peg.691, 663952.3.peg.49

Subsystem: Glycine, serine, alanine, and threonine metabolism